AGORA2 Escherichia coli XH001: Vitamin B2 metabolism
Organism: Escherichia coli XH001
14 reactions and 14 genes.

reaction | equation | compartment | EC | gene rule | PMID
3,4-Dihydroxy-2-butanone-4-phosphate synthase | D-ribulose 5-phosphate(2-) → 3,4-dihydroxy-2-butanone 4-phosphate + Formate + H+ | cytosol | 4.1.99.12 | 1069495.4.3417_6.peg | -
riboflavin synthase | 4-(1-D-Ribitylamino)-5-aminouracil + 3,4-dihydroxy-2-butanone 4-phosphate → 6,7-Dimethyl-8-(1-D-ribityl)lumazine + 2 H2O + phosphate | cytosol | 2.5.1.9 | 1069495.4.1992_8.peg | -
riboflavin synthase | 2 6,7-Dimethyl-8-(1-D-ribityl)lumazine → 4-(1-D-Ribitylamino)-5-aminouracil + Riboflavin | cytosol | 2.5.1.9 | 1069495.4.90_10.peg | -
Riboflavin Kinase | ATP + Riboflavin → ADP + FMN + H+ | cytosol | 2.7.1.26 | 1069495.4.1444_19_17.peg | -
FMN Adenylyltransferase | ATP + FMN + H+ → FAD + Diphosphate | cytosol | 2.7.7.2 | 1069495.4.1444_19_17.peg | -
FMN reductase | FMN + H+ + NADH → Reduced FMN + NAD+ | cytosol | 1.5.1.29 | IAM_RS19785 | -
diaminohydroxyphosphoribosylaminopryrimidine deaminase (25drapp) | 2,5-Diamino-6-(ribosylamino)-4-(3H)-pyrimidinone 5-phosphate + H2O + H+ → 5-Amino-6-(5-phosphoribosylamino)uracil + Ammonium | cytosol | 3.5.4.26 | 1069495.4.1993_2_5.peg | -
5-amino-6-(5-phosphoribosylamino)uracil reductase | 5-Amino-6-(5-phosphoribosylamino)uracil + H+ + NADPH → 5-Amino-6-(5-phosphoribitylamino)uracil + NADP+ | cytosol | 1.1.1.193 | 1069495.4.1993_2_5.peg | -
pyrimidine phosphatase | 5-Amino-6-(5-phosphoribitylamino)uracil + H2O → 4-(1-D-Ribitylamino)-5-aminouracil + phosphate | cytosol | 3.1.3.- | - | -
Ferroxidase | 4 Fe2+ + 4 H+ + O2 → 4 Fe3+ + 2 H2O | cytosol | 1.16.3.1 | IAM_RS20415 or IAM_RS01095 | -
GTP cyclohydrolase II | GTP + 3 H2O → 2,5-Diamino-6-hydroxy-4-(5-phosphoribosylamino)-pyrimidine + Formate + 2 H+ + Diphosphate | cytosol | 3.5.4.25 | 1069495.4.1504.peg | -
diaminohydroxyphosphoribosylaminopyrimidine deaminase | 2,5-Diamino-6-hydroxy-4-(5-phosphoribosylamino)-pyrimidine + H2O + H+ → 5-Amino-6-(5-phosphoribosylamino)uracil + Ammonium | cytosol | 3.5.4.26 | IAM_RS13130 and IAM_RS13130 | -
GTP diphosphokinase | ATP + GTP → AMP + Guanosine 3-diphosphate 5-triphosphate + H+ | cytosol | 2.7.6.5 | IAM_RS17995 or IAM_RS14000 | -
5-Nucleotidase (dTMP) | H2O + NMN → phosphate + N-Ribosylnicotinamide | cytosol | 3.1.3.35, 3.1.3.5, 3.1.3.89 | IAM_RS13455 or IAM_RS07690 | -